A KEGG organism pathway
Organism: Pteropus vampyrus (Indian flying fox) (Eukaryotes > Animals > Mammals > Chiroptera)
The steps and any description are KEGG's general ones. This genome's genes are matched to them by orthology.

## Interactions and regulation (reference wiring, genes placed by orthology)
* Key: -> activation, -| inhibition, => induced expression, =| repressed expression, --- binding, -+- dissociation, ..> indirect effect, -/- lost interaction, ... state change.
* KL -| INSR; IRS1/IRS2/IRS4
* INSR -> IRS1/IRS2/IRS4
* IRS1/IRS2/IRS4 -> PIK3CB group (PIK3CB, PIK3CD, PIK3CA, PIK3R2, PIK3R1, 120620206 [PIK3R1_2_3])
* PIK3CB group -> Phosphatidylinositol-3,4,5-trisphosphate
* Phosphatidylinositol-3,4,5-trisphosphate -> AKT2/AKT1/AKT3
* AKT2/AKT1/AKT3 -> ADCY1 group (ADCY1, ADCY2, ADCY3, ADCY4, ADCY5, ADCY6, ADCY7, ADCY8, ADCY9)
* AKT2/AKT1/AKT3 -> MTOR/RPTOR/AKT1S1 (phosphorylation)
* AKT2/AKT1/AKT3 -| the complex of TSC2 + TSC1
* AKT2/AKT1/AKT3 -| FOXO1/FOXO3 (phosphorylation)
* ADCY1 group -> 3',5'-Cyclic AMP
* 3',5'-Cyclic AMP -> PRKACB/PRKACA
* PRKACB/PRKACA -| FOXO1/FOXO3 (phosphorylation)
* PRKACB/PRKACA => EHMT1/EHMT2
* FOXO1/FOXO3 => SOD2; CAT; ATG5
* the complex of TSC2 + TSC1 -| RHEB
* RHEB -> MTOR/RPTOR/AKT1S1
* MTOR/RPTOR/AKT1S1 -> RPS6KB2/RPS6KB1 (phosphorylation)
* MTOR/RPTOR/AKT1S1 -| the complex of ULK1 + RB1CC1 + ATG13 + ATG101; EIF4EBP1 (phosphorylation)
* EIF4EBP1 -| EIF4E group (EIF4E, EIF4E2, EIF4E1B, 120615834 [EIF4E])
* INS -> INSR
* IGF1 -> IGF1R
* IGF1R -> HRAS/KRAS/NRAS
* HRAS/KRAS/NRAS -> PIK3CB group
* KL -| IGF1R
* Sirolimus -> MTOR/RPTOR/AKT1S1
* ADIPOQ -> ADIPOR2/ADIPOR1
* ADIPOR2/ADIPOR1 -> APPL1
* APPL1 -> Calcium cation
* Calcium cation -> CAMKK2
* CAMKK2 -> PRKAA1 group (PRKAA1, PRKAA2, PRKAB2, PRKAB1, PRKAG3, PRKAG2, PRKAG1); CAMK4 (phosphorylation)
* PRKAA1 group -> the complex of TSC2 + TSC1 (phosphorylation)
* PRKAA1 group -> NAD+
* PRKAA1 group -| MTOR/RPTOR/AKT1S1
* PRKAA1 group -> FOXO1/FOXO3
* NAD+ -> SIRT1
* SIRT1 -> PPARGC1A; FOXO1/FOXO3
* SIRT1 -| BAX; TP53; NFKB1/RELA; PPARG
* CAMK4 => PPARGC1A (indirect effect)
* Metformin -> PRKAA1 group (indirect effect)
* Metformin -| MTOR/RPTOR/AKT1S1 (indirect effect)
* AMP -> STK11 (indirect effect)
* STK11 -> PRKAA1 group (phosphorylation)
* TP53 => SESN1/SESN3/SESN2
* SESN1/SESN3/SESN2 -> PRKAA1 group
* Resveratrol -> SIRT1 (indirect effect)

## Genes
* PIK3CB (120582132): phosphatidylinositol 4,5-bisphosphate 3-kinase catalytic subunit beta isoform isoform X1 [K00922; EC 2.7.1.153]
* PIK3CD (120585845): LOW QUALITY PROTEIN: phosphatidylinositol 4,5-bisphosphate 3-kinase catalytic subunit delta isoform [K00922; EC 2.7.1.153]
* PIK3CA (120596984): LOW QUALITY PROTEIN: phosphatidylinositol 4,5-bisphosphate 3-kinase catalytic subunit alpha isoform [K00922; EC 2.7.1.153]
* BAX (120606950): apoptosis regulator BAX isoform X1 [K02159]
* NFKB1 (120591230): nuclear factor NF-kappa-B p105 subunit isoform X1 [K02580]
* PIK3R2 (120606549): phosphatidylinositol 3-kinase regulatory subunit beta [K02649]
* PIK3R1 (120608247): phosphatidylinositol 3-kinase regulatory subunit alpha isoform X1 [K02649]
* 120620206: phosphoinositide-3-kinase regulatory subunit alpha/beta/delta [K02649]
* HRAS (120584662): GTPase HRas isoform X1 [K02833]
* EIF4E (120588339): eukaryotic translation initiation factor 4E [K03259]
* EIF4E2 (120597214): eukaryotic translation initiation factor 4E type 2 isoform X1 [K03259]
* 120615834: translation initiation factor 4E [K03259]
* EIF4E1B (120616548): eukaryotic translation initiation factor 4E type 1B [K03259]
* CAT (120605775): catalase isoform X1 [K03781; EC 1.11.1.6]
* PRKACB (120583269): cAMP-dependent protein kinase catalytic subunit beta isoform X1 [K04345; EC 2.7.11.11]
* PRKACA (120618485): cAMP-dependent protein kinase catalytic subunit alpha [K04345; EC 2.7.11.11]
* ATF4 (120602997): cyclic AMP-dependent transcription factor ATF-4 [K04374]
* ATF2 (120597156): cyclic AMP-dependent transcription factor ATF-2 isoform X1 [K04450]
* TP53 (120589680): cellular tumor antigen p53 isoform X1 [K04451]
* AKT2 (120595669): RAC-beta serine/threonine-protein kinase isoform X1 [K04456; EC 2.7.11.1]
* AKT1 (120613959): RAC-alpha serine/threonine-protein kinase isoform X1 [K04456; EC 2.7.11.1]
* AKT3 (120619079): RAC-gamma serine/threonine-protein kinase isoform X1 [K04456; EC 2.7.11.1]
* INS (120584612): insulin [K04526]
* INSR (120599285): insulin receptor isoform X1 [K04527; EC 2.7.10.1]
* SOD2 (120611437): superoxide dismutase [Mn], mitochondrial [K04564; EC 1.15.1.1]
* RPS6KB2 (120584753): ribosomal protein S6 kinase beta-2 isoform X1 [K04688; EC 2.7.11.1]
* RPS6KB1 (120620825): ribosomal protein S6 kinase beta-1 isoform X1 [K04688; EC 2.7.11.1]
* RELA (120584840): transcription factor p65 [K04735]
* IGF1R (120587362): insulin-like growth factor 1 receptor [K05087; EC 2.7.10.1]
* IGF1 (120614955): insulin-like growth factor I isoform X1 [K05459]
* CAMK4 (120590812): calcium/calmodulin-dependent protein kinase type IV isoform X1 [K05869; EC 2.7.11.17]
* CREB1 (120587583): cyclic AMP-responsive element-binding protein 1 isoform X1 [K05870]
* IRS2 (120605338): insulin receptor substrate 2 isoform X1 [K07187]
* PRKAA1 (120586161): 5'-AMP-activated protein kinase catalytic subunit alpha-1 isoform X1 [K07198; EC 2.7.11.31]
* PRKAA2 (120621730): 5'-AMP-activated protein kinase catalytic subunit alpha-2 isoform X1 [K07198; EC 2.7.11.31]
* PRKAB2 (120585136): 5'-AMP-activated protein kinase subunit beta-2 [K07199]
* PRKAB1 (120606777): 5'-AMP-activated protein kinase subunit beta-1 [K07199]
* PRKAG3 (120587666): 5'-AMP-activated protein kinase subunit gamma-3 isoform X1 [K07200]
* PRKAG2 (120601493): 5'-AMP-activated protein kinase subunit gamma-2 isoform X1 [K07200]
* PRKAG1 (120618205): 5'-AMP-activated protein kinase subunit gamma-1 isoform X1 [K07200]
* FOXO1 (120583890): forkhead box protein O1 [K07201]
* PPARGC1A (120582783): peroxisome proliferator-activated receptor gamma coactivator 1-alpha isoform X1 [K07202]
* MTOR (120585826): serine/threonine-protein kinase mTOR [K07203; EC 2.7.11.1]
* RPTOR (120600162): regulatory-associated protein of mTOR isoform X1 [K07204]
* EIF4EBP1 (120595621): eukaryotic translation initiation factor 4E-binding protein 1 [K07205]
* TSC1 (120602738): hamartin isoform X1 [K07206]
* TSC2 (120620251): tuberin isoform X1 [K07207]
* RHEB (120601454): GTP-binding protein Rheb [K07208]
* ADIPOQ (120592959): adiponectin [K07296]
* ADIPOR2 (120607348): adiponectin receptor protein 2 isoform X1 [K07297]
* ADIPOR1 (120619294): adiponectin receptor protein 1 [K07297]
* STK11 (120583692): serine/threonine-protein kinase STK11 isoform X1 [K07298; EC 2.7.11.1]
* CAMKK2 (120616083): LOW QUALITY PROTEIN: calcium/calmodulin-dependent protein kinase kinase 2 [K07359; EC 2.7.11.17]
* KRAS (120618351): GTPase KRas isoform X1 [K07827]
* NRAS (120585069): GTPase NRas isoform X1 [K07828]
* ADCY1 (120589581): adenylate cyclase type 1 isoform X1 [K08041; EC 4.6.1.1]
* ADCY2 (120586284): adenylate cyclase type 2 isoform X1 [K08042; EC 4.6.1.1]
* ADCY3 (120621545): LOW QUALITY PROTEIN: adenylate cyclase type 3 [K08043; EC 4.6.1.1]
* ADCY4 (120608523): adenylate cyclase type 4 isoform X1 [K08044; EC 4.6.1.1]
* ADCY5 (120586714): adenylate cyclase type 5 [K08045; EC 4.6.1.1]
* ADCY6 (120618216): adenylate cyclase type 6 isoform X1 [K08046; EC 4.6.1.1]
* ADCY7 (120617254): adenylate cyclase type 7 isoform X1 [K08047; EC 4.6.1.1]
* ADCY8 (120588721): adenylate cyclase type 8 isoform X1 [K08048; EC 4.6.1.1]
* ADCY9 (120620331): adenylate cyclase type 9 [K08049; EC 4.6.1.1]
* ATG13 (120606859): autophagy-related protein 13 isoform X1 [K08331]
* ATG5 (120607895): autophagy protein 5 isoform X1 [K08339]
* PPARG (120621474): peroxisome proliferator-activated receptor gamma isoform X1 [K08530]
* APPL1 (120599524): DCC-interacting protein 13 alpha [K08733]
* CREB5 (120602391): cyclic AMP-responsive element-binding protein 5 isoform X1 [K09047]
* CREB3L4 (120592160): cyclic AMP-responsive element-binding protein 3-like protein 4 [K09048]
* CREB3L2 (120601151): LOW QUALITY PROTEIN: cyclic AMP-responsive element-binding protein 3-like protein 2 [K09048]
* CREB3L1 (120606645): cyclic AMP-responsive element-binding protein 3-like protein 1 isoform X1 [K09048]
* CREB3 (120612863): cyclic AMP-responsive element-binding protein 3 isoform X1 [K09048]
* CREB3L3 (120615385): cyclic AMP-responsive element-binding protein 3-like protein 3 [K09048]
* ATF6B (120618891): cyclic AMP-dependent transcription factor ATF-6 beta isoform X1 [K09049]
* FOXO3 (120608178): forkhead box protein O3 [K09408]
* SESN1 (120608209): sestrin-1 isoform X1 [K10141]
* SESN3 (120618107): sestrin-3 [K10141]
* SIRT1 (120609435): NAD-dependent protein deacetylase sirtuin-1 isoform X1 [K11411; EC 2.3.1.286]
* EHMT1 (120599828): histone-lysine N-methyltransferase EHMT1 isoform X1 [K11420; EC 2.1.1.355]
* EHMT2 (120618905): LOW QUALITY PROTEIN: histone-lysine N-methyltransferase EHMT2 [K11420; EC 2.1.1.355]
* KL (120610633): klotho [K14756; EC 3.2.1.31]
* IRS1 (120597107): insulin receptor substrate 1 [K16172]
* AKT1S1 (120615527): proline-rich AKT1 substrate 1 isoform X1 [K16184]
* IRS4 (120616378): insulin receptor substrate 4 isoform X1 [K17446]
* RB1CC1 (120607252): RB1-inducible coiled-coil protein 1 isoform X1 [K17589]
* ATG101 (120602133): autophagy-related protein 101 [K19730]
* SESN2 (120595963): sestrin-2 [K20394]
* ULK1 (120615974): serine/threonine-protein kinase ULK1 isoform X1 [K21357; EC 2.7.11.1]

Name of this pathway: Longevity regulating pathway - Pteropus vampyrus (Indian flying fox)
KEGG pathway pgig04211
Class: Organismal Systems > Aging

Regulation of longevity depends on genetic and environmental factors. Caloric restriction (CR), that is limiting food intake, is recognized in mammals as the best characterized and most reproducible strategy for extending lifespan. Four pathways have been implicated in mediating the CR effect. These are the insulin like growth factor (IGF-1)/insulin signaling pathway, the sirtuin pathway, the adenosine monophosphate (AMP) activated protein kinase (AMPK) pathway and the target of rapamycin (TOR) pathway. The collective response of these pathways to CR is believed to promote cellular fitness and ultimately longevity via activation of autophagy, stress defense mechanisms, and survival pathways while attenuating proinflammatory mediators and cellular growth. Furthermore, there is evidence supporting that life span extension can be achieved with pharmacologic agents that mimic the effects of caloric restriction, such as rapamycin, via mTOR signaling blockade, resveratrol, by activating SIRT1 activity, and metformin, which seems to be a robust stimulator of AMPK activity. As an aging suppressor, Klotho is an important molecule in aging processes and its overexpression results in longevity.
